# Metabolic pathways - Sporosarcina pasteurii (part 5 of 7)
KEGG pathway spae01100
Organism: Sporosarcina pasteurii (Prokaryotes > Bacteria > Bacilli > Sporosarcina)
Projected from a reference pathway through KEGG orthologs, so not all of it need apply to this organism.
Only part of this genome's gene assignments is listed here.

Further reactions:
(4R)-4-Hydroxy-2-oxoglutarate <=> L-erythro-4-Hydroxyglutamate. L-erythro-4-Hydroxyglutamate + 2-Oxoglutarate <=> (4R)-4-Hydroxy-2-oxoglutarate + L-Glutamate (R05052, EC 2.6.1.1). Catalysed by aspartate aminotransferase: E2C16_07320.
L-erythro-4-Hydroxyglutamate <=> L-1-Pyrroline-3-hydroxy-5-carboxylate. L-1-Pyrroline-3-hydroxy-5-carboxylate + NAD+ + 2 H2O <=> L-erythro-4-Hydroxyglutamate + NADH + H+ (R04444, EC 1.2.1.88). Catalysed by 1-pyrroline-5-carboxylate dehydrogenase: pruA.
L-erythro-4-Hydroxyglutamate <=> L-1-Pyrroline-3-hydroxy-5-carboxylate. L-1-Pyrroline-3-hydroxy-5-carboxylate + NADP+ + 2 H2O <=> L-erythro-4-Hydroxyglutamate + NADPH + H+ (R04445, EC 1.2.1.88). Catalysed by 1-pyrroline-5-carboxylate dehydrogenase: pruA.
L-erythro-4-Hydroxyglutamate <=> L-4-Hydroxyglutamate semialdehyde. L-erythro-4-Hydroxyglutamate + NADH + H+ <=> L-4-Hydroxyglutamate semialdehyde + NAD+ + H2O (R05051, EC 1.2.1.88). Catalysed by 1-pyrroline-5-carboxylate dehydrogenase: pruA.
(4R)-4-Hydroxy-2-oxoglutarate <=> L-erythro-4-Hydroxyglutamate. D-Aspartate + (4R)-4-Hydroxy-2-oxoglutarate <=> Oxaloacetate + L-erythro-4-Hydroxyglutamate (R05053, EC 2.6.1.21). Catalysed by D-alanine transaminase: dat (E2C16_02510).
Glyoxylate <=> Glycolate. Glycolate + Acceptor <=> Glyoxylate + Reduced acceptor (R00476, EC 1.1.99.14). Catalysed by glycolate dehydrogenase FAD-linked subunit: E2C16_03845; glycolate dehydrogenase iron-sulfur subunit: E2C16_03850.
Pyridoxine <=> Pyridoxine phosphate. ATP + Pyridoxine <=> ADP + Pyridoxine phosphate (R01909, EC 2.7.1.35). Catalysed by pyridoxine kinase: thiD (E2C16_11845).
Glycine <=> L-2-Amino-3-oxobutanoic acid. Acetyl-CoA + Glycine <=> CoA + L-2-Amino-3-oxobutanoic acid (R00371, EC 2.3.1.29). Catalysed by glycine C-acetyltransferase: E2C16_11870.
L-Aspartate <=> D-Aspartate (R00491, EC 5.1.1.13). Catalysed by aspartate racemase: E2C16_00325.
(S)-Lactate <=> Acetate. (S)-Lactate + Oxygen <=> Acetate + CO2 + H2O (R00319, EC 1.13.12.4). Catalysed by lactate 2-monooxygenase: E2C16_10890.
Acetate <=> Acetyl adenylate. ATP + Acetate <=> Diphosphate + Acetyl adenylate (R00316, EC 6.2.1.1). Catalysed by acetyl-CoA synthetase: acsA, E2C16_02660.
Acetyl adenylate <=> Acetyl-CoA. Acetyl adenylate + CoA <=> AMP + Acetyl-CoA (R00236, EC 6.2.1.1). Catalysed by acetyl-CoA synthetase: acsA, E2C16_02660.
Acetaldehyde <=> Acetate. Acetaldehyde + NAD+ + H2O <=> Acetate + NADH + H+ (R00710, EC 1.2.1.3). Catalysed by aldehyde dehydrogenase (NAD+): E2C16_09500.
Acetaldehyde <=> Acetate. Acetaldehyde + NADP+ + H2O <=> Acetate + NADPH + H+ (R00711, EC 1.2.1.-). Catalysed by aldehyde dehydrogenase: E2C16_14040.
Pyruvate <=> (R)-Lactate. (R)-Lactate + 2 Ferricytochrome c <=> Pyruvate + 2 Ferrocytochrome c + 2 H+ (R00197, EC 1.1.2.4). Catalysed by D-lactate dehydrogenase (cytochrome): E2C16_12605.
Pyruvate <=> Acetyl-CoA. Pyruvate + CoA + NAD+ <=> Acetyl-CoA + CO2 + NADH + H+ (R00209, EC 1.2.1.104). Catalysed by pyruvate dehydrogenase E1 component subunit alpha: pdhA (E2C16_09335); pyruvate dehydrogenase E1 component subunit beta: E2C16_09330; dihydrolipoyl dehydrogenase: lpdA; pyruvate dehydrogenase E2 component (dihydrolipoyllysine-residue acetyltransferase): E2C16_09325.
Pyruvate <=> L-Cysteine. L-Cysteine + H2O <=> Hydrogen sulfide + Pyruvate + Ammonia (R00782, EC 4.4.1.13). Catalysed by cysteine-S-conjugate beta-lyase: E2C16_01440.
L-Cystine <=> Thiocysteine. L-Cystine + H2O <=> Pyruvate + Ammonia + Thiocysteine (R02408, EC 4.4.1.13). Catalysed by cysteine-S-conjugate beta-lyase: E2C16_01440.
L-Cysteate <=> 3-Sulfopyruvate. L-Cysteate + 2-Oxoglutarate <=> 3-Sulfopyruvate + L-Glutamate (R02433, EC 2.6.1.1). Catalysed by aspartate aminotransferase: E2C16_07320.
Pyruvate <=> D-Alanine. D-Alanine + 2-Oxoglutarate <=> Pyruvate + D-Glutamate (R01148, EC 2.6.1.21). Catalysed by D-alanine transaminase: dat.
D-Alanine <=> D-Alanyl-D-alanine. ATP + 2 D-Alanine <=> ADP + Orthophosphate + D-Alanyl-D-alanine (R01150, EC 6.3.2.4). Catalysed by D-alanine-D-alanine ligase: E2C16_15085.
Pyruvate <=> D-Alanine. D-Amino acid + Pyruvate <=> 2-Oxo acid + D-Alanine (R01344, EC 2.6.1.21). Catalysed by D-alanine transaminase: dat.
Pyruvate <=> Mercaptopyruvate. Mercaptopyruvate + Thioredoxin <=> Hydrogen sulfide + Pyruvate + Thioredoxin disulfide (R03105, EC 2.8.1.2). Catalysed by thiosulfate/3-mercaptopyruvate sulfurtransferase: E2C16_06700.
3-Sulfinylpyruvate <=> 3-Sulfino-L-alanine. 3-Sulfino-L-alanine + 2-Oxoglutarate <=> 3-Sulfinylpyruvate + L-Glutamate (R02619, EC 2.6.1.1). Catalysed by aspartate aminotransferase: E2C16_07320.
L-Cysteine + [Enzyme]-cysteine <=> [Enzyme]-S-sulfanylcysteine. [Enzyme]-cysteine + L-Cysteine <=> [Enzyme]-S-sulfanylcysteine + L-Alanine (R07460, EC 2.8.1.7). Catalysed by cysteine desulfurase: E2C16_02640, E2C16_06645.
Taurine <=> Sulfoacetaldehyde. Taurine + 2-Oxoglutarate <=> Sulfoacetaldehyde + L-Glutamate (R01684, EC 2.6.1.55). Catalysed by taurine---2-oxoglutarate transaminase: E2C16_04335.
Taurine <=> Sulfoacetaldehyde. Taurine + Pyruvate <=> Sulfoacetaldehyde + L-Alanine (R05652, EC 2.6.1.77). Catalysed by taurine-pyruvate aminotransferase: E2C16_12375.
Mercaptopyruvate <=> L-Cysteine. L-Cysteine + 2-Oxoglutarate <=> Mercaptopyruvate + Glutamate (R00896, EC 2.6.1.1). Catalysed by aspartate aminotransferase: E2C16_07320.
Phosphoenolpyruvate <=> Pyruvate. Nucleoside triphosphate + Pyruvate <=> NDP + Phosphoenolpyruvate (R02320, EC 2.7.1.40). Catalysed by pyruvate kinase: pyk.
L-Threonine O-3-phosphate <=> D-1-Aminopropan-2-ol O-phosphate. L-Threonine O-3-phosphate <=> D-1-Aminopropan-2-ol O-phosphate + CO2 (R06530, EC 4.1.1.81). Catalysed by threonine-phosphate decarboxylase: E2C16_11725.
2-Oxoglutarate <=> Succinyl-CoA. 2-Oxoglutarate + CoA + NAD+ <=> Succinyl-CoA + CO2 + NADH + H+ (R08549, EC 1.2.1.105). Catalysed by 2-oxoglutarate dehydrogenase E1 component: E2C16_05395; dihydrolipoyl dehydrogenase: lpdA; 2-oxoglutarate dehydrogenase E2 component (dihydrolipoamide succinyltransferase): odhB.
D-Glutamate <=> D-Glutamine. D-Glutamine + H2O <=> D-Glutamate + Ammonia (R01579, EC 3.5.1.2). Catalysed by phosphoribosylformylglycinamidine synthase subunit PurQ / glutaminase: purQ.
2-Hydroxy-6-oxoocta-2,4,7-trienoate <=> 3-Vinylcatechol. 3-Vinylcatechol + Oxygen <=> 2-Hydroxy-6-oxoocta-2,4,7-trienoate (R05404, EC 1.13.11.2). Catalysed by catechol 2,3-dioxygenase: E2C16_04475; catechol 2,3-dioxygenase: E2C16_12445.
2-Methylpropanoyl-CoA <=> 2-Methylprop-2-enoyl-CoA. 2-Methylpropanoyl-CoA + Acceptor <=> 2-Methylprop-2-enoyl-CoA + Reduced acceptor (R02661, EC 1.3.8.1, 1.3.8.7). Catalysed by butyryl-CoA dehydrogenase: E2C16_11660; acyl-CoA dehydrogenase: E2C16_02345, E2C16_03500, E2C16_03535.
(S)-3-Hydroxyisobutyrate <=> (S)-Methylmalonate semialdehyde. (S)-3-Hydroxyisobutyrate + NAD+ <=> (S)-Methylmalonate semialdehyde + NADH + H+ (R05066, EC 1.1.1.31). Catalysed by 3-hydroxyisobutyrate dehydrogenase: E2C16_09445, E2C16_10655.
(S)-Methylmalonate semialdehyde <=> Propanoyl-CoA. (S)-Methylmalonate semialdehyde + CoA + NAD+ <=> Propanoyl-CoA + CO2 + NADH + H+ (R00935, EC 1.2.1.27). Catalysed by malonate-semialdehyde dehydrogenase (acetylating) / methylmalonate-semialdehyde dehydrogenase: E2C16_10650, E2C16_12380, E2C16_14875.
(S)-Methylmalonate semialdehyde <=> Methylmalonate. (S)-Methylmalonate semialdehyde + NAD+ + H2O <=> Methylmalonate + NADH + H+ (R03869, EC 1.2.1.3). Catalysed by aldehyde dehydrogenase (NAD+): E2C16_09500.
2-Methylpropanoyl-CoA <=> [Dihydrolipoyllysine-residue (2-methylpropanoyl)transferase] S-(2-methylpropanoyl)dihydrolipoyllysine. 2-Methylpropanoyl-CoA + Enzyme N6-(dihydrolipoyl)lysine <=> CoA + [Dihydrolipoyllysine-residue (2-methylpropanoyl)transferase] S-(2-methylpropanoyl)dihydrolipoyllysine (R02662, EC 2.3.1.168). Catalysed by 2-oxoisovalerate dehydrogenase E2 component (dihydrolipoyl transacylase): E2C16_05910.
D-Phenylalanine <=> Phenylpyruvate. D-Phenylalanine + 2-Oxoglutarate <=> Phenylpyruvate + D-Glutamate (R01582, EC 2.6.1.21). Catalysed by D-alanine transaminase: dat.
2-Phenylacetamide <=> Phenylacetic acid. 2-Phenylacetamide + H2O <=> Phenylacetic acid + Ammonia (R02540, EC 3.5.1.4). Catalysed by amidase: E2C16_12060.
4-Hydroxyphenylacetate <=> 3,4-Dihydroxyphenylacetate. 4-Hydroxyphenylacetate + Oxygen + NADH + H+ <=> 3,4-Dihydroxyphenylacetate + NAD+ + H2O (R02698, EC 1.14.14.9). Catalysed by 4-hydroxyphenylacetate 3-monooxygenase: E2C16_06870, E2C16_12310.
Itaconate <=> Itaconyl-CoA. ATP + Itaconate + CoA <=> ADP + Orthophosphate + Itaconyl-CoA (R02404, EC 6.2.1.5). Catalysed by succinyl-CoA synthetase alpha subunit: sucD; succinyl-CoA synthetase beta subunit: sucC.
Glycerone phosphate <=> Methylglyoxal. Glycerone phosphate <=> Methylglyoxal + Orthophosphate (R01016, EC 4.2.3.3). Catalysed by methylglyoxal synthase: E2C16_00750.
GTP <=> Guanosine 3'-diphosphate 5'-triphosphate. ATP + GTP <=> AMP + Guanosine 3'-diphosphate 5'-triphosphate (R00429, EC 2.7.6.5). Catalysed by GTP diphosphokinase / guanosine-3',5'-bis(diphosphate) 3'-diphosphatase: E2C16_05040; GTP pyrophosphokinase: E2C16_09615.
Guanosine 3',5'-bis(diphosphate) <=> GDP. Guanosine 3',5'-bis(diphosphate) + H2O <=> GDP + Diphosphate (R00336, EC 3.1.7.2). Catalysed by GTP diphosphokinase / guanosine-3',5'-bis(diphosphate) 3'-diphosphatase: E2C16_05040.
GDP <=> GTP. GTP + Pyruvate <=> GDP + Phosphoenolpyruvate (R00430, EC 2.7.1.40). Catalysed by pyruvate kinase: pyk.
Guanine <=> GMP. GMP + Diphosphate <=> Guanine + 5-Phospho-alpha-D-ribose 1-diphosphate (R01229, EC 2.4.2.22, 2.4.2.8). Catalysed by hypoxanthine phosphoribosyltransferase: hpt (E2C16_12925); xanthine phosphoribosyltransferase: E2C16_09145.
Xanthine <=> Xanthosine 5'-phosphate. Xanthosine 5'-phosphate + Diphosphate <=> Xanthine + 5-Phospho-alpha-D-ribose 1-diphosphate (R02142, EC 2.4.2.22, 2.4.2.8). Catalysed by hypoxanthine phosphoribosyltransferase: hpt; xanthine phosphoribosyltransferase: E2C16_09145.
Xanthosine <=> Xanthine. Xanthosine + Orthophosphate <=> Xanthine + alpha-D-Ribose 1-phosphate (R02297, EC 2.4.2.1). Catalysed by purine-nucleoside phosphorylase: deoD.
dGTP <=> dGMP. dGTP + H2O <=> dGMP + Diphosphate (R01855, EC 3.6.1.-). Catalysed by XTP/dITP diphosphohydrolase: E2C16_03165.
Deoxyguanosine <=> dGMP. ATP + Deoxyguanosine <=> ADP + dGMP (R01967, EC 2.7.1.113). Catalysed by deoxyguanosine kinase: E2C16_13290.
Deoxyguanosine <=> Guanine. Deoxyguanosine + Orthophosphate <=> Guanine + 2-Deoxy-D-ribose 1-phosphate (R01969, EC 2.4.2.1). Catalysed by purine-nucleoside phosphorylase: deoD.
Dihydrofolate <=> Folate. Dihydrofolate + NAD+ <=> Folate + NADH + H+ (R02235, EC 1.5.1.3). Catalysed by dihydrofolate reductase: E2C16_05325.
Folate <=> Tetrahydrofolate. Tetrahydrofolate + 2 NAD+ <=> Folate + 2 NADH + 2 H+ (R00937, EC 1.5.1.3). Catalysed by dihydrofolate reductase: E2C16_05325.
Tetrahydrofolate <=> 10-Formyltetrahydrofolate. 10-Formyltetrahydrofolate + H2O <=> Formate + Tetrahydrofolate (R00944, EC 3.5.1.10). Catalysed by formyltetrahydrofolate deformylase: purU (E2C16_03045).
Folinic acid <=> 5,10-Methenyltetrahydrofolate. ATP + Folinic acid + H+ <=> ADP + Orthophosphate + 5,10-Methenyltetrahydrofolate (R02301, EC 6.3.3.2). Catalysed by 5-formyltetrahydrofolate cyclo-ligase: E2C16_06205.
Tetrahydrofolate <=> 10-Formyltetrahydrofolate. L-Methionyl-tRNA + 10-Formyltetrahydrofolate <=> Tetrahydrofolate + N-Formylmethionyl-tRNA (R03940, EC 2.1.2.9). Catalysed by methionyl-tRNA formyltransferase: fmt (E2C16_08870).
Tetrahydrofolate <=> 5,10-Methenyltetrahydrofolate. 5'-Phosphoribosylglycinamide + 5,10-Methenyltetrahydrofolate + H2O <=> 5'-Phosphoribosyl-N-formylglycinamide + Tetrahydrofolate (R04326, EC 2.1.2.2). Catalysed by phosphoribosylglycinamide formyltransferase 1: purN.
Folate <=> Tetrahydrofolate. Tetrahydrofolate + 2 NADP+ <=> Folate + 2 NADPH + 2 H+ (R00940, EC 1.5.1.3). Catalysed by dihydrofolate reductase: E2C16_05325.
Dihydrofolate <=> Folate. Dihydrofolate + NADP+ <=> Folate + NADPH + H+ (R02236, EC 1.5.1.3). Catalysed by dihydrofolate reductase: E2C16_05325.
L-Methionine <=> Methanethiol. O-Acetyl-L-homoserine + Methanethiol <=> L-Methionine + Acetate (R00651, EC 2.5.1.49). Catalysed by O-acetylhomoserine (thiol)-lyase: E2C16_12340.
Thiosulfate <=> Sulfite. Thiosulfate + Cyanide ion <=> Sulfite + Thiocyanate (R01931, EC 2.8.1.1). Catalysed by thiosulfate/3-mercaptopyruvate sulfurtransferase: E2C16_06700.
Adenosine <=> Adenine. Adenosine + Orthophosphate <=> Adenine + alpha-D-Ribose 1-phosphate (R01561, EC 2.4.2.1). Catalysed by purine-nucleoside phosphorylase: deoD; purine-nucleoside/S-methyl-5'-thioadenosine phosphorylase / adenosine deaminase: pgeF.
AMP <=> Adenine. AMP + Diphosphate <=> Adenine + 5-Phospho-alpha-D-ribose 1-diphosphate (R00190, EC 2.4.2.7). Catalysed by adenine phosphoribosyltransferase: E2C16_05035.
dATP <=> dADP. dATP + Pyruvate <=> dADP + Phosphoenolpyruvate (R01138, EC 2.7.1.40). Catalysed by pyruvate kinase: pyk.
dADP <=> dAMP. ATP + dAMP <=> ADP + dADP (R01547, EC 2.7.4.3). Catalysed by adenylate kinase: E2C16_14355.
Deoxyadenosine <=> Adenine. Deoxyadenosine + Orthophosphate <=> Adenine + 2-Deoxy-D-ribose 1-phosphate (R02557, EC 2.4.2.1). Catalysed by purine-nucleoside phosphorylase: deoD.
dAMP <=> Deoxyadenosine. ATP + Deoxyadenosine <=> ADP + dAMP (R02089, EC 2.7.1.76). Catalysed by deoxyadenosine/deoxycytidine kinase: E2C16_13285.
L-Methionine <=> Methanethiol. L-Methionine + H2O <=> Methanethiol + Ammonia + 2-Oxobutanoate (R00654, EC 4.4.1.11). Catalysed by methionine-gamma-lyase: megL (E2C16_02625).
L-Methionine <=> L-Methionine S-oxide. L-Methionine + Thioredoxin disulfide + H2O <=> L-Methionine S-oxide + Thioredoxin (R02025, EC 1.8.4.14). Catalysed by L-methionine (R)-S-oxide reductase: E2C16_02630.
Cob(I)yrinate a,c diamide <=> Adenosyl cobyrinate a,c diamide. Cob(I)yrinate a,c diamide + ATP <=> Adenosyl cobyrinate a,c diamide + Triphosphate (R05220, EC 2.5.1.17). Catalysed by cob(I)alamin adenosyltransferase: E2C16_11695.
1-(5'-Phosphoribosyl)-5-amino-4-imidazolecarboxamide <=> 5-Amino-4-imidazolecarboxyamide. 1-(5'-Phosphoribosyl)-5-amino-4-imidazolecarboxamide + Diphosphate <=> 5-Amino-4-imidazolecarboxyamide + 5-Phospho-alpha-D-ribose 1-diphosphate (R04378, EC 2.4.2.7). Catalysed by adenine phosphoribosyltransferase: E2C16_05035.
Hypoxanthine <=> Adenine. Adenine + H2O <=> Hypoxanthine + Ammonia (R01244, EC 3.5.4.2). Catalysed by adenine deaminase: E2C16_00030.
Hypoxanthine <=> Deoxyinosine. Deoxyinosine + Orthophosphate <=> Hypoxanthine + 2-Deoxy-D-ribose 1-phosphate (R02748, EC 2.4.2.1). Catalysed by purine-nucleoside phosphorylase: deoD.
IMP <=> Hypoxanthine. IMP + Diphosphate <=> Hypoxanthine + 5-Phospho-alpha-D-ribose 1-diphosphate (R01132, EC 2.4.2.8). Catalysed by hypoxanthine phosphoribosyltransferase: hpt.
Dimethylallyl diphosphate <=> tRNA containing 6-isopentenyladenosine. Dimethylallyl diphosphate + tRNA adenine <=> Diphosphate + tRNA containing 6-isopentenyladenosine (R01122, EC 2.5.1.75). Catalysed by tRNA dimethylallyltransferase: miaA (E2C16_08230).
3-Methyl-2-oxobutanoic acid <=> L-Valine. L-Valine + H2O + NAD+ <=> 3-Methyl-2-oxobutanoic acid + Ammonia + NADH + H+ (R01434, EC 1.4.1.9). Catalysed by leucine dehydrogenase: E2C16_05935.
3-Methyl-2-oxobutanoic acid <=> [Dihydrolipoyllysine-residue (2-methylpropanoyl)transferase] S-(2-methylpropanoyl)dihydrolipoyllysine. 3-Methyl-2-oxobutanoic acid + Enzyme N6-(lipoyl)lysine <=> [Dihydrolipoyllysine-residue (2-methylpropanoyl)transferase] S-(2-methylpropanoyl)dihydrolipoyllysine + CO2 (R01701, EC 1.2.4.4). Catalysed by 2-oxoisovalerate dehydrogenase E1 component subunit alpha: E2C16_05920; 2-oxoisovalerate dehydrogenase E1 component subunit beta: E2C16_05915.
2-Oxobutanoate <=> 2-(alpha-Hydroxypropyl)thiamine diphosphate. 2-Oxobutanoate + Thiamin diphosphate <=> 2-(alpha-Hydroxypropyl)thiamine diphosphate + CO2 (R10996, EC 1.2.4.4). Catalysed by 2-oxoisovalerate dehydrogenase E1 component subunit alpha: E2C16_05920; 2-oxoisovalerate dehydrogenase E1 component subunit beta: E2C16_05915.
2-(alpha-Hydroxypropyl)thiamine diphosphate <=> Enzyme N6-(S-propyldihydrolipoyl)lysine. 2-(alpha-Hydroxypropyl)thiamine diphosphate + Enzyme N6-(lipoyl)lysine <=> Enzyme N6-(S-propyldihydrolipoyl)lysine + Thiamin diphosphate (R10997, EC 1.2.4.4). Catalysed by 2-oxoisovalerate dehydrogenase E1 component subunit alpha: E2C16_05920; 2-oxoisovalerate dehydrogenase E1 component subunit beta: E2C16_05915.
(S)-3-Methyl-2-oxopentanoic acid <=> L-Isoleucine. L-Isoleucine + NAD+ + H2O <=> (S)-3-Methyl-2-oxopentanoic acid + Ammonia + NADH + H+ (R02196, EC 1.4.1.9). Catalysed by leucine dehydrogenase: E2C16_05935.
(S)-3-Methyl-2-oxopentanoic acid <=> [Dihydrolipoyllysine-residue (2-methylpropanoyl)transferase] S-(2-methylbutanoyl)dihydrolipoyllysine. (S)-3-Methyl-2-oxopentanoic acid + Enzyme N6-(lipoyl)lysine <=> [Dihydrolipoyllysine-residue (2-methylpropanoyl)transferase] S-(2-methylbutanoyl)dihydrolipoyllysine + CO2 (R04225, EC 1.2.4.4). Catalysed by 2-oxoisovalerate dehydrogenase E1 component subunit alpha: E2C16_05920; 2-oxoisovalerate dehydrogenase E1 component subunit beta: E2C16_05915.
(S)-2-Methylbutanoyl-CoA <=> [Dihydrolipoyllysine-residue (2-methylpropanoyl)transferase] S-(2-methylbutanoyl)dihydrolipoyllysine. (S)-2-Methylbutanoyl-CoA + Enzyme N6-(dihydrolipoyl)lysine <=> CoA + [Dihydrolipoyllysine-residue (2-methylpropanoyl)transferase] S-(2-methylbutanoyl)dihydrolipoyllysine (R03174, EC 2.3.1.168). Catalysed by 2-oxoisovalerate dehydrogenase E2 component (dihydrolipoyl transacylase): E2C16_05910.
D-Fructose 1-phosphate <=> Glycerone phosphate. D-Fructose 1-phosphate <=> Glycerone phosphate + D-Glyceraldehyde (R02568, EC 4.1.2.13). Catalysed by fructose-bisphosphate aldolase, class II: E2C16_11625.
D-Fructose 1-phosphate <=> D-Fructose 1,6-bisphosphate. ATP + D-Fructose 1-phosphate <=> ADP + D-Fructose 1,6-bisphosphate (R13203, EC 2.7.1.56). Catalysed by 1-phosphofructokinase: pfkB (E2C16_10840).
D-Fructose <=> D-Fructose 1-phosphate. Protein N(pi)-phospho-L-histidine + D-Fructose <=> Protein histidine + D-Fructose 1-phosphate (R03232, EC 2.7.1.202). Catalysed by fructose PTS system EIIBC or EIIC component: E2C16_10835.
alpha-D-Glucose <=> beta-D-Glucose (R01602, EC 5.1.3.3). Catalysed by aldose 1-epimerase: E2C16_10390.
alpha-D-Glucose 6-phosphate <=> alpha-D-Glucose. Protein N(pi)-phospho-L-histidine + D-Glucose <=> Protein histidine + alpha-D-Glucose 6-phosphate (R02738, EC 2.7.1.199). Catalysed by glucose PTS system EIICBA or EIICB component: E2C16_05010.
CTP <=> CMP. CTP + H2O <=> CMP + Diphosphate (R00515, EC 3.6.1.-). Catalysed by nucleoside triphosphate pyrophosphatase: maf (E2C16_04870).
Cytidine <=> Uridine. Cytidine + H2O <=> Uridine + Ammonia (R01878, EC 3.5.4.5). Catalysed by cytidine deaminase: E2C16_06375.
Cytidine <=> Cytosine. Cytidine + Orthophosphate <=> Cytosine + alpha-D-Ribose 1-phosphate (R02296, EC 2.4.2.2). Catalysed by pyrimidine-nucleoside phosphorylase: E2C16_07670.
CMP <=> Cytidine. ATP + Cytidine <=> ADP + CMP (R00513, EC 2.7.1.48). Catalysed by uridine kinase: E2C16_06595.
CMP <=> Cytidine. UTP + Cytidine <=> UDP + CMP (R00516). Catalysed by uridine kinase: E2C16_06595.
CMP <=> Cytidine. GTP + Cytidine <=> GDP + CMP (R00517, EC 2.7.1.48). Catalysed by uridine kinase: E2C16_06595.
CMP <=> Cytidine. dATP + Cytidine <=> dADP + CMP (R01548). Catalysed by uridine kinase: E2C16_06595.
CMP <=> Cytidine. dGTP + Cytidine <=> dGDP + CMP (R02091). Catalysed by uridine kinase: E2C16_06595.
CMP <=> Cytidine. dCTP + Cytidine <=> dCDP + CMP (R02371). Catalysed by uridine kinase: E2C16_06595.
CMP <=> Cytidine. dUTP + Cytidine <=> dUDP + CMP (R02372). Catalysed by uridine kinase: E2C16_06595.
CDP <=> CMP. ATP + CMP <=> ADP + CDP (R00512, EC 2.7.4.25). Catalysed by CMP/dCMP kinase: E2C16_07520.
dUDP <=> dUMP. ATP + dUMP <=> ADP + dUDP (R02098, EC 2.7.4.9). Catalysed by dTMP kinase: E2C16_13195.
dUMP <=> dCMP. dCMP + H2O <=> dUMP + Ammonia (R01663, EC 3.5.4.12). Catalysed by dCMP deaminase: E2C16_06525.
L-Lysine <=> L-2-Aminoadipate 6-semialdehyde. L-Lysine + NAD+ + H2O <=> L-2-Aminoadipate 6-semialdehyde + NADH + Ammonia + H+ (R00446, EC 1.4.1.18). Catalysed by lysine 6-dehydrogenase: E2C16_12035.
Glutaryl-CoA <=> Glutaconyl-1-CoA. Glutaryl-CoA + Acceptor <=> Glutaconyl-1-CoA + Reduced acceptor (R05579, EC 1.3.99.32). Catalysed by glutaryl-CoA dehydrogenase (non-decarboxylating): E2C16_04195.
D-Lysine <=> 6-Amino-2-oxohexanoate. D-Lysine + 2-Oxo acid <=> 6-Amino-2-oxohexanoate + D-Amino acid (R02851, EC 2.6.1.21). Catalysed by D-alanine transaminase: dat.
D-Serine <=> Pyruvate. D-Serine <=> Pyruvate + Ammonia (R00221, EC 4.3.1.18). Catalysed by D-serine dehydratase: E2C16_13875.
L-Serine <=> Dehydroalanine. L-Serine <=> Dehydroalanine + H2O (R00590, EC 4.3.1.17). Catalysed by L-serine dehydratase: sdaAB.
L-Serine <=> 5,10-Methylenetetrahydromethanopterin. L-Serine + 5,6,7,8-Tetrahydromethanopterin <=> 5,10-Methylenetetrahydromethanopterin + Glycine + H2O (R09099, EC 2.1.2.1). Catalysed by glycine hydroxymethyltransferase: E2C16_11550.
Uroporphyrinogen I <=> Coproporphyrinogen I. Uroporphyrinogen I <=> Coproporphyrinogen I + 4 CO2 (R04972, EC 4.1.1.37). Catalysed by uroporphyrinogen decarboxylase: hemE.
Heme <=> Heme O. Heme + H2O + trans,trans-Farnesyl diphosphate <=> Heme O + Diphosphate (R07411, EC 2.5.1.141). Catalysed by heme o synthase: E2C16_05210, E2C16_09240.
Heme O <=> Heme A. Heme O + H2O + 2 Acceptor <=> Heme A + 2 Reduced acceptor (R07412, EC 1.17.99.9). Catalysed by heme a synthase: E2C16_09245.
Hydroxyproline <=> L-1-Pyrroline-3-hydroxy-5-carboxylate. Hydroxyproline + NAD+ <=> L-1-Pyrroline-3-hydroxy-5-carboxylate + NADH + H+ (R03291, EC 1.5.1.2). Catalysed by pyrroline-5-carboxylate reductase: proC.
Hydroxyproline <=> L-1-Pyrroline-3-hydroxy-5-carboxylate. Hydroxyproline + NADP+ <=> L-1-Pyrroline-3-hydroxy-5-carboxylate + NADPH + H+ (R03293, EC 1.5.1.2). Catalysed by pyrroline-5-carboxylate reductase: proC.
alpha-D-Ribose 1-phosphate <=> D-Ribose 5-phosphate (R01057, EC 5.4.2.2, 5.4.2.7). Catalysed by phosphoglucomutase: E2C16_10855; phosphopentomutase: deoB (E2C16_07675).
UMP <=> UTP. UTP + H2O <=> UMP + Diphosphate (R00662, EC 3.6.1.-). Catalysed by nucleoside triphosphate pyrophosphatase: maf.
UMP <=> Uracil. UMP + Diphosphate <=> Uracil + 5-Phospho-alpha-D-ribose 1-diphosphate (R00966, EC 2.4.2.9). Catalysed by uracil phosphoribosyltransferase: E2C16_11545; pyrimidine operon attenuation protein / uracil phosphoribosyltransferase: pyrR (E2C16_08955).
UMP <=> Uridine. UTP + Uridine <=> UDP + UMP (R00967). Catalysed by uridine kinase: E2C16_06595.
UMP <=> Uridine. GTP + Uridine <=> GDP + UMP (R00968, EC 2.7.1.48). Catalysed by uridine kinase: E2C16_06595.
UMP <=> Uridine. ITP + Uridine <=> IDP + UMP (R00970). Catalysed by uridine kinase: E2C16_06595.
UMP <=> Uridine. dGTP + Uridine <=> dGDP + UMP (R01880). Catalysed by uridine kinase: E2C16_06595.
UMP <=> Uridine. dTTP + Uridine <=> dTDP + UMP (R02097). Catalysed by uridine kinase: E2C16_06595.
UMP <=> Uridine. dCTP + Uridine <=> dCDP + UMP (R02327). Catalysed by uridine kinase: E2C16_06595.
UMP <=> Uridine. dUTP + Uridine <=> dUDP + UMP (R02332). Catalysed by uridine kinase: E2C16_06595.
Thiamin diphosphate <=> Thiamin monophosphate. Thiamin diphosphate + H2O <=> Thiamin monophosphate + Orthophosphate (R00615, EC 3.6.1.-). Catalysed by ribosome biogenesis GTPase / thiamine phosphate phosphatase: rsgA.
Thiamin diphosphate <=> Thiamin triphosphate. Thiamin diphosphate + ADP <=> Thiamin triphosphate + AMP (R11319, EC 2.7.4.3). Catalysed by adenylate kinase: E2C16_14355.
Inositol 1-phosphate <=> myo-Inositol. Inositol 1-phosphate + H2O <=> myo-Inositol + Orthophosphate (R01185, EC 3.1.3.25). Catalysed by myo-inositol-1(or 4)-monophosphatase: E2C16_09290.
Menaquinone <=> Menaquinol. Menaquinone + H+ + NADH <=> Menaquinol + NAD+ (R02964, EC 1.6.5.2). Catalysed by NAD(P)H dehydrogenase (quinone): wrbA (E2C16_14015), wrbA (E2C16_14660).
2-Polyprenyl-6-methoxy-1,4-benzoquinone <=> 2-Polyprenyl-3-methyl-6-methoxy-1,4-benzoquinone. 2-Polyprenyl-6-methoxy-1,4-benzoquinone + S-Adenosyl-L-methionine <=> 2-Polyprenyl-3-methyl-6-methoxy-1,4-benzoquinone + S-Adenosyl-L-homocysteine (R08774). Catalysed by demethylmenaquinone methyltransferase / 2-methoxy-6-polyprenyl-1,4-benzoquinol methylase: E2C16_07460.
Links Ubiquinol and Ubiquinone. 2 Ubiquinol + Oxygen + 4 H+ <=> 2 Ubiquinone + 2 H2O + 4 H+ (R11325, EC 7.1.1.7). Catalysed by cytochrome bd ubiquinol oxidase subunit I: E2C16_12245; cytochrome bd ubiquinol oxidase subunit II: cydB (E2C16_12240).
meso-2,6-Diaminoheptanedioate <=> UDP-N-acetylmuramoyl-L-alanyl-gamma-D-glutamyl-meso-2,6-diaminopimelate. ATP + UDP-N-acetylmuramoyl-L-alanyl-D-glutamate + meso-2,6-Diaminoheptanedioate <=> ADP + Orthophosphate + UDP-N-acetylmuramoyl-L-alanyl-gamma-D-glutamyl-meso-2,6-diaminopimelate (R02788, EC 6.3.2.13). Catalysed by UDP-N-acetylmuramoyl-L-alanyl-D-glutamate--2,6-diaminopimelate ligase: E2C16_09190.
UDP-N-acetylmuramoyl-L-alanyl-gamma-D-glutamyl-meso-2,6-diaminopimelate <=> UDP-N-acetylmuramoyl-L-alanyl-D-glutamyl-6-carboxy-L-lysyl-D-alanyl-D-alanine. ATP + UDP-N-acetylmuramoyl-L-alanyl-gamma-D-glutamyl-meso-2,6-diaminopimelate + D-Alanyl-D-alanine <=> ADP + Orthophosphate + UDP-N-acetylmuramoyl-L-alanyl-D-glutamyl-6-carboxy-L-lysyl-D-alanyl-D-alanine (R04617, EC 6.3.2.10). Catalysed by UDP-N-acetylmuramoyl-tripeptide--D-alanyl-D-alanine ligase: E2C16_15090.
UDP-N-acetylmuramoyl-L-alanyl-D-glutamyl-6-carboxy-L-lysyl-D-alanyl-D-alanine <=> Undecaprenyl-diphospho-N-acetylmuramoyl-L-alanyl-D-glutamyl-meso-2,6-diaminopimeloyl-D-alanyl-D-alanine. UDP-N-acetylmuramoyl-L-alanyl-D-glutamyl-6-carboxy-L-lysyl-D-alanyl-D-alanine + di-trans,poly-cis-Undecaprenyl phosphate <=> UMP + Undecaprenyl-diphospho-N-acetylmuramoyl-L-alanyl-D-glutamyl-meso-2,6-diaminopimeloyl-D-alanyl-D-alanine (R05630, EC 2.7.8.13). Catalysed by phospho-N-acetylmuramoyl-pentapeptide-transferase: E2C16_09060.
Undecaprenyl-diphospho-N-acetylmuramoyl-L-alanyl-D-glutamyl-meso-2,6-diaminopimeloyl-D-alanyl-D-alanine <=> Undecaprenyl-diphospho-N-acetylmuramoyl-(N-acetylglucosamine)-L-alanyl-D-glutamyl-meso-2,6-diaminopimeloyl-D-alanyl-D-alanine. Undecaprenyl-diphospho-N-acetylmuramoyl-L-alanyl-D-glutamyl-meso-2,6-diaminopimeloyl-D-alanyl-D-alanine + UDP-N-acetyl-alpha-D-glucosamine <=> Undecaprenyl-diphospho-N-acetylmuramoyl-(N-acetylglucosamine)-L-alanyl-D-glutamyl-meso-2,6-diaminopimeloyl-D-alanyl-D-alanine + UDP (R05032, EC 2.4.1.227). Catalysed by UDP-N-acetylglucosamine--N-acetylmuramyl-(pentapeptide) pyrophosphoryl-undecaprenol N-acetylglucosamine transferase: E2C16_05390.
alpha,alpha-Trehalose <=> D-Glucose. alpha,alpha-Trehalose + Orthophosphate <=> D-Glucose + beta-D-Glucose 1-phosphate (R02727, EC 2.4.1.64). Catalysed by alpha,alpha-trehalose phosphorylase: E2C16_10215.
D-Glucuronolactone <=> D-Glucarate. D-Glucuronolactone + NAD+ + 2 H2O <=> D-Glucarate + NADH + H+ (R02957, EC 1.2.1.3). Catalysed by aldehyde dehydrogenase (NAD+): E2C16_09500.
3-Dehydro-L-gulonate <=> (4R,5S)-4,5,6-Trihydroxy-2,3-dioxohexanoate. 3-Dehydro-L-gulonate + NAD+ <=> (4R,5S)-4,5,6-Trihydroxy-2,3-dioxohexanoate + NADH + H+ (R02637, EC 1.1.1.130). Catalysed by 3-dehydro-L-gulonate 2-dehydrogenase: E2C16_10285.
3-Dehydro-L-gulonate <=> (4R,5S)-4,5,6-Trihydroxy-2,3-dioxohexanoate. 3-Dehydro-L-gulonate + NADP+ <=> (4R,5S)-4,5,6-Trihydroxy-2,3-dioxohexanoate + NADPH + H+ (R02639, EC 1.1.1.130). Catalysed by 3-dehydro-L-gulonate 2-dehydrogenase: E2C16_10285.
O-Succinyl-L-homoserine <=> 2-Oxobutanoate. O-Succinyl-L-homoserine + H2O <=> 2-Oxobutanoate + Succinate + Ammonia (R00999, EC 2.5.1.48). Catalysed by cystathionine gamma-synthase: E2C16_15595.
O-Succinyl-L-homoserine <=> L-Homocysteine. O-Succinyl-L-homoserine + Hydrogen sulfide <=> L-Homocysteine + Succinate (R01288, EC 2.5.1.48). Catalysed by cystathionine gamma-synthase: E2C16_15595.
Indole-3-acetaldehyde <=> Indole-3-acetate. Indole-3-acetaldehyde + NAD+ + H2O <=> Indole-3-acetate + NADH + H+ (R02678, EC 1.2.1.3). Catalysed by aldehyde dehydrogenase (NAD+): E2C16_09500.
(Indol-3-yl)acetamide <=> Indole-3-acetate. (Indol-3-yl)acetamide + H2O <=> Indole-3-acetate + Ammonia (R03096, EC 3.5.1.4). Catalysed by amidase: E2C16_12060.
L-Formylkynurenine <=> Formylanthranilate. L-Formylkynurenine + H2O <=> Formylanthranilate + L-Alanine (R03936, EC 3.7.1.3). Catalysed by kynureninase: kynU.
Formylanthranilate <=> Anthranilate. Formylanthranilate + H2O <=> Formate + Anthranilate (R00988, EC 3.5.1.9). Catalysed by arylformamidase: E2C16_12590, kynB.
Anthranilate <=> L-Kynurenine. L-Kynurenine + H2O <=> Anthranilate + L-Alanine (R00987, EC 3.7.1.3). Catalysed by kynureninase: kynU.
3-Hydroxyanthranilate <=> Cinnavalininate. 2 3-Hydroxyanthranilate + 4 Oxygen <=> Cinnavalininate + 2 Superoxide + 2 Hydrogen peroxide + 2 H+ (R02670, EC 1.11.1.6). Catalysed by catalase: E2C16_05215, E2C16_08905, E2C16_15355.
Nicotinate D-ribonucleotide <=> Nicotinate. Nicotinate D-ribonucleotide + Diphosphate + ADP + Orthophosphate <=> Nicotinate + 5-Phospho-alpha-D-ribose 1-diphosphate + ATP + H2O + H+ (R01724, EC 6.3.4.21). Catalysed by nicotinate phosphoribosyltransferase: E2C16_15635.
Nicotinate D-ribonucleoside <=> Nicotinate. Nicotinate D-ribonucleoside + Orthophosphate <=> Nicotinate + alpha-D-Ribose 1-phosphate + H+ (R02295, EC 2.4.2.1). Catalysed by purine-nucleoside phosphorylase: deoD.
NAD+ <=> NADP+. ATP + NAD+ <=> ADP + NADP+ (R00104, EC 2.7.1.23). Catalysed by NAD+ kinase: E2C16_02670, E2C16_09610.
NAD+ <=> Nicotinamide. NAD+ + Histone N6-acetyl-L-lysine + H2O <=> Nicotinamide + Histone-L-lysine + O-Acetyl-ADP-ribose + H+ (R10633, EC 2.3.1.286). Catalysed by NAD-dependent protein deacetylase/lipoamidase: E2C16_02380.
NAD+ <=> Nicotinamide. NAD+ + Protein N6-acetyl-L-lysine + H2O <=> Nicotinamide + Protein lysine + O-Acetyl-ADP-ribose + H+ (R10634, EC 2.3.1.286). Catalysed by NAD-dependent protein deacetylase/lipoamidase: E2C16_02380.
dGDP <=> dGTP. dGTP + Pyruvate <=> dGDP + Phosphoenolpyruvate (R01858, EC 2.7.1.40). Catalysed by pyruvate kinase: pyk.
dGDP <=> dGMP. ATP + dGMP <=> ADP + dGDP (R02090, EC 2.7.4.8). Catalysed by guanylate kinase: E2C16_08895.
dCDP <=> dCMP. ATP + dCMP <=> ADP + dCDP (R01665, EC 2.7.4.25). Catalysed by CMP/dCMP kinase: E2C16_07520.
4-Methyl-2-oxopentanoate <=> L-Leucine. L-Leucine + H2O + NAD+ <=> 4-Methyl-2-oxopentanoate + Ammonia + NADH + H+ (R01088, EC 1.4.1.9). Catalysed by leucine dehydrogenase: E2C16_05935.
Links Enzyme N6-(lipoyl)lysine + 4-Methyl-2-oxopentanoate and [Dihydrolipoyllysine-residue (2-methylpropanoyl)transferase] S-(3-methylbutanoyl)dihydrolipoyllysine. 4-Methyl-2-oxopentanoate + Enzyme N6-(lipoyl)lysine <=> [Dihydrolipoyllysine-residue (2-methylpropanoyl)transferase] S-(3-methylbutanoyl)dihydrolipoyllysine + CO2 (R01702, EC 1.2.4.4). Catalysed by 2-oxoisovalerate dehydrogenase E1 component subunit alpha: E2C16_05920; 2-oxoisovalerate dehydrogenase E1 component subunit beta: E2C16_05915.
L-Alanine <=> Pyruvate. L-Alanine + NAD+ + H2O <=> Pyruvate + Ammonia + NADH + H+ (R00396, EC 1.4.1.1). Catalysed by alanine dehydrogenase: ald (E2C16_02705).
L-Alanine <=> D-Alanine (R00401, EC 5.1.1.1). Catalysed by alanine racemase: alr (E2C16_15130).
